A KEGG organism pathway
Organism: Escherichia coli UM146 (Prokaryotes > Bacteria > Enterobacteria > Escherichia)
Projected from a reference pathway through KEGG orthologs, so not all of it need apply to this organism.

## Reactions
- Digalactosylceramide => Galactosylceramide. Digalactosylceramide + H2O <=> Galactosylceramide + D-Galactose (R04019, EC 3.2.1.22). Catalysed by alpha-galactosidase: UM146_20835.
- Lactosylceramide => Glucosylceramide. Lactosylceramide + H2O <=> Glucosylceramide + D-Galactose (R03355, EC 3.2.1.23). Catalysed by beta-galactosidase: lacZ (UM146_15585).
- alpha-D-Galactosyl-(1->4)-beta-D-galactosyl-(1->4)-beta-D-glucosyl-(1<->1)-ceramide => Lactosylceramide. alpha-D-Galactosyl-(1->4)-beta-D-galactosyl-(1->4)-beta-D-glucosyl-(1<->1)-ceramide + H2O <=> D-Galactose + Lactosylceramide (R03618, EC 3.2.1.22). Catalysed by alpha-galactosidase: UM146_20835.

Name of this pathway: Sphingolipid metabolism - Escherichia coli UM146
KEGG pathway elu00600
Class: Metabolism > Lipid metabolism
